One subsystem of Reduced_model_CF_ZeLa_P2_Bio147 (LewisLabUCSD/iCHO3K), a genome-scale metabolic model of an organism or community that the file does not name: 5 reactions and 5 genes.

reaction | equation | compartment | EC | gene rule | PMID
GlcN-acylPI mannosyltransferase, endoplasmic reticulum | dolichyl phosphate d-mannose + glucosaminyl-acylphosphatidylinositol → H+ + dolichyl phosphate(2-) + mannosyl-glucosaminyl-acylphosphatidylinositiol (h2) | endoplasmic reticulum | - | Pigm and Pigx | -
H2 mannosyltransferase, endoplasmic reticulum | dolichyl phosphate d-mannose + mannosyl-glucosaminyl-acylphosphatidylinositiol (h2) → H+ + dolichyl phosphate(2-) + dimannosyl-glucosaminyl-acylphosphatidylinositol (h3) | endoplasmic reticulum | - | Pigv | -
H3 mannosyltransferase, endoplasmic reticulum | dolichyl phosphate d-mannose + dimannosyl-glucosaminyl-acylphosphatidylinositol (h3) → H+ + dolichyl phosphate(2-) + trimannosyl-glucosaminyl-acylphosphatidylinositol (h4) | endoplasmic reticulum | - | Pigb | -
H5 mannosyltransferase, endoplasmic reticulum | dolichyl phosphate d-mannose + phosphoethanolaminyl-mannosyl-glucosylaminyl-acylphosphatidylinositol (h5) → H+ + dolichyl phosphate(2-) + (mannosyl),(phosphoethanolaminyl)-mannosyl-glucosylaminyl-acylphosphatidylinositol (b) | endoplasmic reticulum | - | Pigv | -
B mannosyltransferase, endoplasmic reticulum | dolichyl phosphate d-mannose + (mannosyl),(phosphoethanolaminyl)-mannosyl-glucosylaminyl-acylphosphatidylinositol (b) → H+ + dolichyl phosphate(2-) + (dimannosyl),(phosphoethanolaminyl)-mannosyl-glucosylaminyl-acylphosphatidylinositol (h6) | endoplasmic reticulum | - | Pigb or Alg3 | -

Subsystem: GLYCOSYLPHOSPHATIDYLINOSITOL-ANCHOR BIOSYNTHESIS